Biosynthesis of amino acids - Massilia sp. B-10
KEGG pathway masb01230
Organism: Massilia sp. B-10 (Prokaryotes > Bacteria > Pseudomonadati > Pseudomonadota)
The steps and any description are KEGG's general ones. This genome's genes are matched to them by orthology.
Only part of this genome's gene assignments is listed here.
Class: Pathway map

This map presents a modular architecture of the biosynthesis pathways of twenty amino acids, which may be viewed as consisting of the core part and its extensions. The core part is the KEGG module for conversion of three-carbon compounds from glyceraldehyde-3P to pyruvate, together with the pathways around serine and glycine. This KEGG module is the most conserved one in the KEGG MODULE database and is found in almost all the completely sequenced genomes. The extensions are the pathways containing the reaction modules RM001, RM033, RM032, and RM002 for biosynthesis of branched-chain amino acids (left) and basic amino acids (bottom), and the pathways for biosynthesis of histidine and aromatic amino acids (top right). It is interesting to note that the so-called essential amino acids that cannot be synthesized in human and other organisms generally appear in these extensions. Furthermore, the bottom extension of basic amino acids appears to be most divergent containing multiple pathways for lysine biosynthesis and multiple gene sets for arginine biosynthesis.

## Reactions
  Oxaloacetate + Acetyl-CoA => Citrate. Citrate + CoA <=> Acetyl-CoA + H2O + Oxaloacetate (R00351, EC 2.3.3.1). Catalysed by citrate synthase: gltA (LP420_32035).
  Phosphoribosyl-AMP => 5-(5-Phospho-D-ribosylaminoformimino)-1-(5-phosphoribosyl)-imidazole-4-carboxamide. Phosphoribosyl-AMP + H2O <=> 5-(5-Phospho-D-ribosylaminoformimino)-1-(5-phosphoribosyl)-imidazole-4-carboxamide (R04037, EC 3.5.4.19). Catalysed by phosphoribosyl-AMP cyclohydrolase: hisI (LP420_21405).
